A KEGG organism pathway
Organism: Francisella sp. LA112445 (Prokaryotes > Bacteria > other Gammaproteobacteria > Francisella)
Projected from a reference pathway through KEGG orthologs, so not all of it need apply to this organism.

Reaction sequence 1
(1) Oxaloacetate => Phosphoenolpyruvate. ATP + Oxaloacetate <=> ADP + Phosphoenolpyruvate + CO2 (R00341, EC 4.1.1.49). Catalysed by phosphoenolpyruvate carboxykinase (ATP): FIP56_08040.
(2) Phosphoenolpyruvate <=> 2-Phospho-D-glycerate. 2-Phospho-D-glycerate <=> Phosphoenolpyruvate + H2O (R00658, EC 4.2.1.11). Catalysed by enolase 1/2/3: FIP56_03540, eno (FIP56_04960).
(3) 2-Phospho-D-glycerate <=> 3-Phospho-D-glycerate (R01518, EC 5.4.2.12). Catalysed by 2,3-bisphosphoglycerate-independent phosphoglycerate mutase: FIP56_07215.
(4) 3-Phospho-D-glycerate <=> 3-Phospho-D-glyceroyl phosphate. ATP + 3-Phospho-D-glycerate <=> ADP + 3-Phospho-D-glyceroyl phosphate (R01512, EC 2.7.2.3). Catalysed by phosphoglycerate kinase: FIP56_07435.
(5) 3-Phospho-D-glyceroyl phosphate <=> D-Glyceraldehyde 3-phosphate. D-Glyceraldehyde 3-phosphate + Orthophosphate + NAD+ <=> 3-Phospho-D-glyceroyl phosphate + NADH + H+ (R01061, EC 1.2.1.12). Catalysed by glyceraldehyde 3-phosphate dehydrogenase (phosphorylating): gap (FIP56_07440).
(6) D-Glyceraldehyde 3-phosphate <=> Glycerone phosphate (R01015, EC 5.3.1.1). Catalysed by triosephosphate isomerase (TIM): FIP56_09295.
(7) Glycerone phosphate + D-Glyceraldehyde 3-phosphate <=> D-Fructose 1,6-bisphosphate. D-Fructose 1,6-bisphosphate <=> Glycerone phosphate + D-Glyceraldehyde 3-phosphate (R01068, EC 4.1.2.13). Catalysed by fructose-bisphosphate aldolase, class II: FIP56_07425.
(8) D-Fructose 1,6-bisphosphate => D-Fructose 6-phosphate. D-Fructose 1,6-bisphosphate + H2O <=> D-Fructose 6-phosphate + Orthophosphate (R00762, EC 3.1.3.11). Catalysed by fructose-1,6-bisphosphatase II: glpX (FIP56_01590).

Reaction sequence 2
(1) Pyruvate + Thiamin diphosphate => 2-(alpha-Hydroxyethyl)thiamine diphosphate. Pyruvate + Thiamin diphosphate <=> 2-(alpha-Hydroxyethyl)thiamine diphosphate + CO2 (R00014, EC 1.2.4.1). Catalysed by pyruvate dehydrogenase E1 component: aceE (FIP56_08520).
(2) 2-(alpha-Hydroxyethyl)thiamine diphosphate + Enzyme N6-(lipoyl)lysine <=> [Dihydrolipoyllysine-residue acetyltransferase] S-acetyldihydrolipoyllysine + Thiamin diphosphate (R03270, EC 1.2.4.1). Catalysed by pyruvate dehydrogenase E1 component: aceE.
(3) [Dihydrolipoyllysine-residue acetyltransferase] S-acetyldihydrolipoyllysine <=> Acetyl-CoA + Enzyme N6-(dihydrolipoyl)lysine. Acetyl-CoA + Enzyme N6-(dihydrolipoyl)lysine <=> CoA + [Dihydrolipoyllysine-residue acetyltransferase] S-acetyldihydrolipoyllysine (R02569, EC 2.3.1.12). Catalysed by pyruvate dehydrogenase E2 component (dihydrolipoyllysine-residue acetyltransferase): aceF (FIP56_08515).
Alternative to steps 1-3: Pyruvate => Acetyl-CoA. Pyruvate + CoA + NAD+ <=> Acetyl-CoA + CO2 + NADH + H+ (R00209, EC 1.2.1.104). Catalysed by pyruvate dehydrogenase E1 component: aceE; dihydrolipoyl dehydrogenase: lpdA (FIP56_08510); pyruvate dehydrogenase E2 component (dihydrolipoyllysine-residue acetyltransferase): aceF.
(4) Enzyme N6-(dihydrolipoyl)lysine <=> Enzyme N6-(lipoyl)lysine. Enzyme N6-(dihydrolipoyl)lysine + NAD+ <=> Enzyme N6-(lipoyl)lysine + NADH + H+ (R07618, EC 1.8.1.4). Catalysed by dihydrolipoyl dehydrogenase: lpdA.

Reaction sequence 3 (genes listed for only part of it)
(1) alpha-D-Glucose => alpha-D-Glucose 6-phosphate. ATP + alpha-D-Glucose <=> ADP + alpha-D-Glucose 6-phosphate (R01786, EC 2.7.1.2). Catalysed by glucokinase: glk (FIP56_02355); glucokinase: FIP56_03250, FIP56_03520, FIP56_03525.
(2) alpha-D-Glucose 6-phosphate <=> D-Fructose 6-phosphate (R13199, EC 5.3.1.9). Catalysed by glucose-6-phosphate isomerase: FIP56_05880.
(3) D-Fructose 6-phosphate => D-Fructose 1,6-bisphosphate. Reaction R00756 or R05805. No gene is listed for this step.
(4) D-Fructose 1,6-bisphosphate <=> Glycerone phosphate + D-Glyceraldehyde 3-phosphate. Reaction R01068 (FIP56_07425), as in step 7 of reaction sequence 1.
(5) Glycerone phosphate <=> D-Glyceraldehyde 3-phosphate. Reaction R01015 (FIP56_09295), as in step 6 of reaction sequence 1.
(6) D-Glyceraldehyde 3-phosphate <=> 3-Phospho-D-glyceroyl phosphate. Reaction R01061 (gap), as in step 5 of reaction sequence 1.
(7) 3-Phospho-D-glyceroyl phosphate <=> 3-Phospho-D-glycerate. Reaction R01512 (FIP56_07435), as in step 4 of reaction sequence 1.
(8) 3-Phospho-D-glycerate <=> 2-Phospho-D-glycerate. Reaction R01518 (FIP56_07215), as in step 3 of reaction sequence 1.
(9) 2-Phospho-D-glycerate <=> Phosphoenolpyruvate. Reaction R00658 (FIP56_03540, eno), as in step 2 of reaction sequence 1.
(10) Phosphoenolpyruvate => Pyruvate. ATP + Pyruvate <=> ADP + Phosphoenolpyruvate (R00200, EC 2.7.1.40). Catalysed by pyruvate kinase: pyk (FIP56_07430).

Further reactions
alpha-D-Glucose <=> beta-D-Glucose (R01602, EC 5.1.3.3). Catalysed by aldose 1-epimerase: FIP56_04950.
beta-D-Glucose => beta-D-Glucose 6-phosphate. ATP + beta-D-Glucose <=> ADP + beta-D-Glucose 6-phosphate (R01600, EC 2.7.1.2). Catalysed by glucokinase: glk; glucokinase: FIP56_03250, FIP56_03520, FIP56_03525.
alpha-D-Glucose 6-phosphate <=> beta-D-Glucose 6-phosphate (R02739, EC 5.3.1.9). Catalysed by glucose-6-phosphate isomerase: FIP56_05880.
alpha-D-Glucose 6-phosphate <=> beta-D-Fructose 6-phosphate (R02740, EC 5.3.1.9). Catalysed by glucose-6-phosphate isomerase: FIP56_05880.
Pyruvate <=> Phosphoenolpyruvate. ATP + Pyruvate + Orthophosphate <=> AMP + Phosphoenolpyruvate + Diphosphate (R00206, EC 2.7.9.1). Catalysed by pyruvate, orthophosphate dikinase: FIP56_00225.
Acetate => Acetyl-CoA. ATP + Acetate + CoA <=> AMP + Diphosphate + Acetyl-CoA (R00235, EC 6.2.1.1). Catalysed by acetyl-CoA synthetase: acs (FIP56_04780).
Ethanol <=> Acetaldehyde. Ethanol + NAD+ <=> Acetaldehyde + NADH + H+ (R00754, EC 1.1.1.1). Catalysed by S-(hydroxymethyl)glutathione dehydrogenase / alcohol dehydrogenase: FIP56_02070.
D-Glucose 1-phosphate <=> alpha-D-Glucose 6-phosphate (R00959, EC 5.4.2.2). Catalysed by phosphoglucomutase: FIP56_08185.

Name of this pathway: Glycolysis / Gluconeogenesis - Francisella sp. LA112445
KEGG pathway frl00010
Class: Metabolism > Carbohydrate metabolism

Modules complete in this genome
Glycolysis, core module involving three-carbon compounds (M00002)
Gluconeogenesis, oxaloacetate => fructose-6P (M00003)
Pyruvate oxidation, pyruvate => acetyl-CoA (M00307)
